Valine, leucine and isoleucine degradation in an organism or community that the file does not name
Subsystem of MEint1953 (celawson87/reverseEcology), a genome-scale metabolic model of an organism or community that the file does not name. It holds 14 reactions and 33 genes.
The model file names no subsystems; reactions are grouped by the subsystem or pathway that their identifiers have in BiGG, VMH, KEGG or MetaCyc, so a group may be only a fragment of its pathway.

reaction | equation | compartment | EC | gene rule | PMID
rxn02949_c: (S)-3-Hydroxyisobutyryl-CoA hydro-lyase | H2O + Methacrylyl-CoA <=> (S)-3-Hydroxyisobutyryl-CoA | cytosol | 4.2.1.17 | MEint1953_CDS_3888 or MEint1953_CDS_3700 or MEint1953_CDS_3769 or MEint1953_CDS_3680 or MEint1953_CDS_4046 or MEint1953_CDS_4247 or MEint1953_CDS_2782 or MEint1953_CDS_4047 or MEint1953_CDS_4358 or MEint1953_CDS_4118 or MEint1953_CDS_3949 or MEint1953_CDS_3495 or MEint1953_CDS_2986 or MEint1953_CDS_4122 or MEint1953_CDS_2987 or MEint1953_CDS_4395 | -
rxn02933_c: (2S,3S)-3-hydroxy-2-methylbutanoyl-CoA:NAD+ oxidoreductase | NAD + 2-methyl-3-hydroxy-butyryl-CoA <=> H+ + NADH + 2-Methylacetoacetyl-CoA | cytosol | 1.1.1.178, 1.1.1.35 | unknown gene and (MEint1953_CDS_3006 or MEint1953_CDS_3256) | -
rxn00676_c: Propanoyl-CoA:acetyl-CoA C-acyltransferase | Acetyl-CoA + Propionyl-CoA <=> 2-Methylacetoacetyl-CoA + CoA | cytosol | 2.3.1.16, 2.3.1.9 | MEint1953_CDS_3792 or MEint1953_CDS_3350 or MEint1953_CDS_4319 or MEint1953_CDS_3071 or MEint1953_CDS_2517 or MEint1953_CDS_2388 or MEint1953_CDS_2501 | -
rxn00806_c: L-Leucine:2-oxoglutarate aminotransferase | L-Leucine + 2-Oxoglutarate <=> 4MOP + L-Glutamate | cytosol | 2.6.1.42, 2.6.1.6, 2.6.1.67 | MEint1953_CDS_3102 | -
rxn01575_c: L-Isoleucine:2-oxoglutarate aminotransferase | L-Isoleucine + 2-Oxoglutarate <=> 3MOP + L-Glutamate | cytosol | 2.6.1.42 | MEint1953_CDS_3102 | -
rxn00903_c: L-Valine:2-oxoglutarate aminotransferase | L-Valine + 2-Oxoglutarate <=> 3-Methyl-2-oxobutanoate + L-Glutamate | cytosol | 2.6.1.42, 2.6.1.6 | MEint1953_CDS_3102 | -
rxn02866_c: 3-Methylbutanoyl-CoA:(acceptor) 2,3-oxidoreductase | FADH2 + Dimethylacryloyl-CoA => FAD + Isovaleryl-CoA | cytosol | 1.3.8.4, 1.3.99.10, 1.3.99.3 | MEint1953_CDS_2364 | -
rxn06586_c: 3-methylbutanoyl-CoA:enzyme N6-(dihydrolipoyl)lysine | Dihydrolipoamide + Isovaleryl-CoA <=> S-(3-Methylbutanoyl)-dihydrolipoamide-E + CoA | cytosol | 2.3.1.168 | MEint1953_CDS_2658 | -
rxn00602_c: 2 Methyl 3 oxopropanoyl CoA CoA carbonylmutase | L-methylmalonyl-CoA <=> Succinyl-CoA | cytosol | 5.4.99.2 | MEint1953_CDS_3354 or MEint1953_CDS_2357 | -
rxn02889_c: 3-Methylcrotonoyl-CoA:carbon-dioxide ligase (ADP-forming) | ATP + Dimethylacryloyl-CoA + H2CO3 <=> H+ + Phosphate + ADP + 3-Methylglutaconyl-CoA | cytosol | 6.4.1.4 | (MEint1953_CDS_4553 or MEint1953_CDS_4099) and unknown gene | -
rxn06335_c: (S)-2-methylbutanoyl-CoA:enzyme N6-(dihydrolipoyl)lysine | 2-Methylbutyryl-CoA + Dihydrolipoamide <=> S-(2-Methylbutanoyl)-dihydrolipoamide-E + CoA | cytosol | 2.3.1.168 | MEint1953_CDS_2658 | -
rxn02934_c: (2S,3S)-3-Hydroxy-2-methylbutanoyl-CoA hydro-liase | 2-methyl-3-hydroxy-butyryl-CoA <=> H2O + Tiglyl-CoA | cytosol | 4.2.1.17 | MEint1953_CDS_3888 or MEint1953_CDS_3700 or MEint1953_CDS_3769 or MEint1953_CDS_3680 or MEint1953_CDS_4046 or MEint1953_CDS_4247 or MEint1953_CDS_2782 or MEint1953_CDS_4047 or MEint1953_CDS_4358 or MEint1953_CDS_4118 or MEint1953_CDS_3949 or MEint1953_CDS_3495 or MEint1953_CDS_2986 or MEint1953_CDS_4122 or MEint1953_CDS_2987 or MEint1953_CDS_4395 | -
rxn01925_c: 2-methylpropanoyl-CoA:enzyme N6-(dihydrolipoyl)lysine | Isobutyryl-CoA + Dihydrolipoamide <=> CoA + S-(2-Methylpropionyl)-dihydrolipoamide | cytosol | 2.3.1.168 | MEint1953_CDS_2658 | -
rxn01996_c: 2 Methyl 3 oxopropanoyl CoA 2 epimerase | L-methylmalonyl-CoA <=> D-methylmalonyl-CoA | cytosol | 5.1.99.1 | MEint1953_CDS_2498 | -